SRR9274659.asm1 (Gibbons-Lab/2021_microbiome_course_data): Transport, extracellular
Organism: an organism or community that the file does not name
40 reactions and 29 genes.
The model file names no subsystems; reactions are grouped by the subsystem or pathway that their identifiers have in BiGG, VMH, KEGG or MetaCyc, so a group may be only a fragment of its pathway.

1. L arabinitol transport via passive diffusion
   L Arabinitol [extracellular space] ⇌ L Arabinitol [cytosol]

2. Acetaldehyde reversible transport
   Acetaldehyde [extracellular space] ⇌ Acetaldehyde [cytosol]
   Genes: none (spontaneous)

3. Transport of N-Acetyl-L-Glutamate, Diffusion
   N-Acetyl-L-glutamate [cytosol] ⇌ N-Acetyl-L-glutamate [extracellular space]

4. L alanine reversible transport via proton symport
   L-Alanine [extracellular space] + H+ [extracellular space] → L-Alanine [cytosol] + H+ [cytosol]
   Genes: k141_21_91

5. Alanine-Sodium symporter
   L-Alanine [extracellular space] + Sodium [extracellular space] → L-Alanine [cytosol] + Sodium [cytosol]
   Genes: k141_10_43 or k141_17_387 or k141_21_91 or k141_38_108

6. D arabinose reversible transport
   D Arabinose [extracellular space] ⇌ D Arabinose [cytosol]

7. L arganine reversible transport via proton symport
   L-Arginine [extracellular space] + H+ [extracellular space] → L-Arginine [cytosol] + H+ [cytosol]
   Genes: k141_10_43

8. ARGtiDF
   L-Arginine [extracellular space] ⇌ L-Arginine [cytosol]
   Genes: k141_10_43

9. L-asparagine transport in via sodium symport
   L-Asparagine [extracellular space] + Sodium [extracellular space] → L-Asparagine [cytosol] + Sodium [cytosol]
   Genes: k141_17_387

10. Benzoate transport (diffusion)
   Benzoate [extracellular space] ⇌ Benzoate [cytosol]
   Genes: none (spontaneous)

11. CAATPS
   ATP [cytosol] + 2 Calcium [cytosol] + H2O [cytosol] → ADP [cytosol] + 2 Calcium [extracellular space] + H+ [extracellular space] + Phosphate [cytosol]
   Genes: k141_17_230

12. CO2 transporter via diffusion
   CO2 [extracellular space] ⇌ CO2 [cytosol]
   Genes: k141_9_189 (can also be spontaneous)

13. Deoxyribose transport via ABC system
   ATP [cytosol] + Deoxyribose [extracellular space] + H2O [cytosol] → ADP [cytosol] + Deoxyribose [cytosol] + H+ [cytosol] + Phosphate [cytosol]
   Genes: k141_47_2 and k141_9_54

14. Iron  II  transport
   Fe2+ [extracellular space] → Fe2+ [cytosol]
   Genes: k141_17_269 or k141_17_75 or k141_21_96 or k141_39_256

15. Glycoaldehydye reversible transport
   Glycolaldehyde [extracellular space] ⇌ Glycolaldehyde [cytosol]

16. D-glucose transport in via proton symport
   D-Glucose [extracellular space] + H+ [extracellular space] → D-Glucose [cytosol] + H+ [cytosol]
   Genes: k141_21_286 or k141_44_18

17. Glyceraldehyde facilitated diffusion
   D-Glyceraldehyde [extracellular space] ⇌ D-Glyceraldehyde [cytosol]
   Genes: k141_9_189

18. Glycerol transport via channel
   Glycerol [cytosol] ⇌ Glycerol [extracellular space]
   Genes: k141_9_189

19. Glycine reversible transport via proton symport
   Glycine [extracellular space] + H+ [extracellular space] → Glycine [cytosol] + H+ [cytosol]
   Genes: k141_21_91

20. Glycine transport via sodium symport
   Glycine [extracellular space] + Sodium [extracellular space] → Glycine [cytosol] + Sodium [cytosol]
   Genes: k141_17_387 or k141_38_108

21. Guanine transport
   Guanine [extracellular space] ⇌ Guanine [cytosol]
   Genes: k141_24_41

22. H2O transport via diffusion
   H2O [extracellular space] ⇌ H2O [cytosol]
   Genes: k141_21_286 or k141_24_356 or k141_9_189 (can also be spontaneous)

23. Potassium reversible transport  via proton symport
   H+ [extracellular space] + Potassium [extracellular space] → H+ [cytosol] + Potassium [cytosol]
   Genes: k141_39_153 or (k141_27_214 and k141_39_153)

24. LYStiDF
   L-Lysine [extracellular space] ⇌ L-Lysine [cytosol]
   Genes: k141_10_43

25. D mannose transport in via proton symport
   H+ [extracellular space] + D-Mannose [extracellular space] → H+ [cytosol] + D-Mannose [cytosol]
   Genes: k141_29_111

26. Sodium transport (uniport)
   Sodium [extracellular space] → Sodium [cytosol]
   Genes: k141_21_286 or k141_24_356

27. Sodium proton antiporter  HNA is 11
   H+ [extracellular space] + Sodium [cytosol] → H+ [cytosol] + Sodium [extracellular space]
   Genes: k141_21_131 or k141_39_63 or k141_40_49 or k141_4_108

28. Ammonia reversible transport
   Ammonium [extracellular space] ⇌ Ammonium [cytosol]
   Genes: k141_1_89

29. NO transport (diffusion)
   Nitric oxide [extracellular space] ⇌ Nitric oxide [cytosol]

30. Octadecenoate  n C181  transport in via uniport
   Octadecenoate (n-C18:1) [extracellular space] ⇌ Octadecenoate (n-C18:1) [cytosol]

31. Ornithine transport via diffusion
   Ornithine [extracellular space] ⇌ Ornithine [cytosol]
   Genes: k141_10_43

32. Phenylacetaldehyde transport  extracellular
   Phenylacetaldehyde [cytosol] ⇌ Phenylacetaldehyde [extracellular space]

33. Heme transport
   Protoheme [extracellular space] ⇌ Protoheme [cytosol]

34. Phosphate reversible transport via symport
   H+ [extracellular space] + Phosphate [extracellular space] → H+ [cytosol] + Phosphate [cytosol]
   Genes: k141_4_4

35. Spermidine transport in via proton antiport
   H+ [extracellular space] + Spermidine [cytosol] → H+ [cytosol] + Spermidine [extracellular space]
   Genes: k141_24_507

36. Succinate transport via proton symport
   H+ [extracellular space] + Succinate [extracellular space] → H+ [cytosol] + Succinate [cytosol]
   Genes: k141_35_13

37. Thymine reversible transport via facilated diffusion
   Thymine [extracellular space] ⇌ Thymine [cytosol]
   Genes: k141_24_41

38. Uracil transport via facilated diffusion
   Uracil [extracellular space] ⇌ Uracil [cytosol]
   Genes: k141_24_41

39. Urea transport via facilitate diffusion
   Urea [extracellular space] ⇌ Urea [cytosol]
   Genes: k141_16_20 or k141_21_286 or k141_24_356 or k141_9_189

40. D xylose reversible transport
   D-Xylose [extracellular space] ⇌ D-Xylose [cytosol]
   Genes: k141_17_487